One subsystem of Male whole body metabolic reconstruction, Harvey. (Digital-Metabolic-Twin-Centre/gpuGEM), a genome-scale metabolic model of Homo sapiens: 47122 reactions and 439 genes (part 46 of 230).
The model file names no subsystems; reactions are grouped by the subsystem or pathway that their identifiers have in BiGG, VMH, KEGG or MetaCyc, so a group may be only a fragment of its pathway.

reaction | equation | compartment | EC | gene rule | PMID
Kidney_EX_pep(e)_[bcK] | Kidney_pep [extracellular space] → Kidney_pep [bcK] | several | - | - | -
Kidney_EX_pep[bcK]_[bc] | Kidney_pep [bcK] → pep [bc] | several | - | - | -
Muscle_EX_pep(e)_[bc] | Muscle_pep [extracellular space] ⇌ pep [bc] | several | - | - | -
Agland_EX_pep(e)_[bc] | Agland_pep [extracellular space] ⇌ pep [bc] | several | - | - | -
Thyroidgland_EX_pep(e)_[bc] | Thyroidgland_pep [extracellular space] ⇌ pep [bc] | several | - | - | -
Testis_EX_pep(e)_[bc] | Testis_pep [extracellular space] ⇌ pep [bc] | several | - | - | -
Kidney_EX_pep(e)_[u] | Kidney_pep [extracellular space] → pep [compartment u] | several | - | - | -
Spleen_TRIODTHYt2 | Spleen_triodthy [extracellular space] ⇌ Spleen_triodthy [cytosol] | several | - | SLC16A2 | -
Spleen_THMMPt4 | Spleen_h2o [cytosol] + Spleen_thmmp [extracellular space] ⇌ Spleen_h2o [extracellular space] + Spleen_thmmp [cytosol] | several | - | SLC19A1 or SLC19A1 | -
Spleen_H2OGLYAQPt | Spleen_h2o [extracellular space] + Spleen_glyc [extracellular space] ⇌ Spleen_h2o [cytosol] + Spleen_glyc [cytosol] | several | - | AQP3 or AQP7 or AQP9 or AQP10 | -
Spleen_H2Oter | Spleen_h2o [cytosol] ⇌ Spleen_h2o [endoplasmic reticulum] | several | - | - | -
Spleen_H2Otg | Spleen_h2o [cytosol] ⇌ Spleen_h2o [Golgi apparatus] | several | - | - | -
Spleen_H2Otly | Spleen_h2o [cytosol] ⇌ Spleen_h2o [compartment l] | several | - | - | -
Spleen_SPHMYLNtl2 | Spleen_h2o [compartment l] + Spleen_atp [compartment l] + Spleen_sphmyln_hs [extracellular space] → Spleen_h [compartment l] + Spleen_pi [compartment l] + Spleen_sphmyln_hs [compartment l] + Spleen_adp [compartment l] | several | - | - | -
Spleen_r0859 | Spleen_atp [cytosol] + Spleen_adp [compartment l] → Spleen_adp [cytosol] + Spleen_atp [compartment l] | several | - | - | -
Spleen_r1150 | Spleen_pi [compartment l] → Spleen_pi [cytosol] | several | - | - | -
Spleen_SPHMYLNtl | Spleen_sphmyln_hs [cytosol] ⇌ Spleen_sphmyln_hs [compartment l] | several | - | - | -
Spleen_H2Otn | Spleen_h2o [nucleus] ⇌ Spleen_h2o [cytosol] | several | - | - | -
Spleen_H2Otp | Spleen_h2o [cytosol] ⇌ Spleen_h2o [compartment x] | several | - | - | -
Spleen_PSFLIPm | Spleen_h2o [cytosol] + Spleen_atp [cytosol] + Spleen_ps_hs [cytosol] → Spleen_h [cytosol] + Spleen_adp [cytosol] + Spleen_pi [cytosol] + Spleen_ps_hs [mitochondrion] | several | - | ATP8A1 or ATP10A | -
Spleen_DCSPTN1COAtxc | Spleen_h2o [cytosol] + Spleen_atp [cytosol] + Spleen_dcsptn1coa [cytosol] → Spleen_h [cytosol] + Spleen_adp [cytosol] + Spleen_pi [cytosol] + Spleen_dcsptn1coa [compartment x] | several | - | ABCD1 and ABCD2 | -
Spleen_DCSPTN1COAtx | Spleen_dcsptn1coa [cytosol] ⇌ Spleen_dcsptn1coa [compartment x] | several | - | - | -
Spleen_PGLYCABCte | Spleen_h2o [cytosol] + Spleen_atp [cytosol] + Spleen_pglyc_hs [cytosol] → Spleen_h [cytosol] + Spleen_adp [cytosol] + Spleen_pi [cytosol] + Spleen_pglyc_hs [extracellular space] | several | - | ABCA3 | -
Spleen_PGLYCt | Spleen_pglyc_hs [extracellular space] ⇌ Spleen_pglyc_hs [cytosol] | several | - | - | -
Spleen_EX_pglyc_hs(e)_[bc] | Spleen_pglyc_hs [extracellular space] ⇌ pglyc_hs [bc] | several | - | - | -
Liver_EX_pglyc_hs(e)_[bc] | Liver_pglyc_hs [extracellular space] ⇌ pglyc_hs [bc] | several | - | - | -
Pancreas_EX_pglyc_hs(e)_[bc] | pglyc_hs [bc] → Pancreas_pglyc_hs [extracellular space] | several | - | - | -
Pancreas_PGLYCt | Pancreas_pglyc_hs [extracellular space] ⇌ Pancreas_pglyc_hs [cytosol] | several | - | - | -
Pancreas_PGLYCABCte | Pancreas_h2o [cytosol] + Pancreas_atp [cytosol] + Pancreas_pglyc_hs [cytosol] → Pancreas_h [cytosol] + Pancreas_adp [cytosol] + Pancreas_pi [cytosol] + Pancreas_pglyc_hs [extracellular space] | several | - | ABCA3 | -
Kidney_EX_pglyc_hs(e)_[bc] | pglyc_hs [bc] → Kidney_pglyc_hs [extracellular space] | several | - | - | -
Kidney_PGLYCt | Kidney_pglyc_hs [extracellular space] ⇌ Kidney_pglyc_hs [cytosol] | several | - | - | -
Kidney_PGLYCABCte | Kidney_h2o [cytosol] + Kidney_atp [cytosol] + Kidney_pglyc_hs [cytosol] → Kidney_h [cytosol] + Kidney_adp [cytosol] + Kidney_pi [cytosol] + Kidney_pglyc_hs [extracellular space] | several | - | ABCA3 | -
Kidney_EX_pglyc_hs(e)_[bcK] | Kidney_pglyc_hs [extracellular space] → Kidney_pglyc_hs [bcK] | several | - | - | -
Kidney_EX_pglyc_hs[bcK]_[bc] | Kidney_pglyc_hs [bcK] → pglyc_hs [bc] | several | - | - | -
Lung_EX_pglyc_hs(e)_[bc] | Lung_pglyc_hs [extracellular space] ⇌ pglyc_hs [bc] | several | - | - | -
Muscle_EX_pglyc_hs(e)_[bc] | Muscle_pglyc_hs [extracellular space] ⇌ pglyc_hs [bc] | several | - | - | -
Skin_EX_pglyc_hs(e)_[bc] | Skin_pglyc_hs [extracellular space] ⇌ pglyc_hs [bc] | several | - | - | -
Adipocytes_EX_pglyc_hs(e)_[bc] | Adipocytes_pglyc_hs [extracellular space] ⇌ pglyc_hs [bc] | several | - | - | -
Retina_EX_pglyc_hs(e)_[bc] | Retina_pglyc_hs [extracellular space] ⇌ pglyc_hs [bc] | several | - | - | -
Agland_EX_pglyc_hs(e)_[bc] | Agland_pglyc_hs [extracellular space] ⇌ pglyc_hs [bc] | several | - | - | -
Urinarybladder_EX_pglyc_hs(e)_[bc] | Urinarybladder_pglyc_hs [extracellular space] ⇌ pglyc_hs [bc] | several | - | - | -
Thyroidgland_EX_pglyc_hs(e)_[bc] | Thyroidgland_pglyc_hs [extracellular space] ⇌ pglyc_hs [bc] | several | - | - | -
Pthyroidgland_EX_pglyc_hs(e)_[bc] | Pthyroidgland_pglyc_hs [extracellular space] ⇌ pglyc_hs [bc] | several | - | - | -
Stomach_EX_pglyc_hs(e)_[bc] | Stomach_pglyc_hs [extracellular space] ⇌ pglyc_hs [bc] | several | - | - | -
Testis_EX_pglyc_hs(e)_[bc] | Testis_pglyc_hs [extracellular space] ⇌ pglyc_hs [bc] | several | - | - | -
Prostate_EX_pglyc_hs(e)_[bc] | Prostate_pglyc_hs [extracellular space] ⇌ pglyc_hs [bc] | several | - | - | -
Bcells_EX_pglyc_hs(e)_[bc] | Bcells_pglyc_hs [extracellular space] ⇌ pglyc_hs [bc] | several | - | - | -
CD4Tcells_EX_pglyc_hs(e)_[bc] | CD4Tcells_pglyc_hs [extracellular space] ⇌ pglyc_hs [bc] | several | - | - | -
Nkcells_EX_pglyc_hs(e)_[bc] | Nkcells_pglyc_hs [extracellular space] ⇌ pglyc_hs [bc] | several | - | - | -
Monocyte_EX_pglyc_hs(e)_[bc] | Monocyte_pglyc_hs [extracellular space] ⇌ pglyc_hs [bc] | several | - | - | -
Platelet_EX_pglyc_hs(e)_[bc] | Platelet_pglyc_hs [extracellular space] ⇌ pglyc_hs [bc] | several | - | - | -
RBC_EX_pglyc_hs(e)_[bc] | RBC_pglyc_hs [extracellular space] ⇌ pglyc_hs [bc] | several | - | - | -
Gall_EX_pglyc_hs(e)_[bc] | pglyc_hs [bc] → Gall_pglyc_hs [extracellular space] | several | - | - | -
Gall_PGLYCt | Gall_pglyc_hs [extracellular space] ⇌ Gall_pglyc_hs [cytosol] | several | - | - | -
Gall_PGLYCABCte[bdG] | Gall_h2o [cytosol] + Gall_atp [cytosol] + Gall_pglyc_hs [cytosol] → Gall_h [cytosol] + Gall_adp [cytosol] + Gall_pi [cytosol] + Gall_pglyc_hs [bdG] | several | - | ABCA3 | -
Gall_PGLYCt[bdG] | Gall_pglyc_hs [bdG] ⇌ Gall_pglyc_hs [cytosol] | several | - | - | -
Gall_PGLYCABCte | Gall_h2o [cytosol] + Gall_atp [cytosol] + Gall_pglyc_hs [cytosol] → Gall_h [cytosol] + Gall_adp [cytosol] + Gall_pi [cytosol] + Gall_pglyc_hs [extracellular space] | several | - | ABCA3 | -
Gall_EX_pglyc_hs[bdG]_[bd] | Gall_pglyc_hs [bdG] ⇌ pglyc_hs [bd] | several | - | - | -
BileDuct_EX_pglyc_hs[bd]_[luSI] | pglyc_hs [bd] → pglyc_hs [luSI] | several | - | - | - Closed in the default model.
SI_EX_pglyc_hs[luSI]_[luLI] | pglyc_hs [luSI] → pglyc_hs [luLI] | several | - | - | -
Colon_EX_pglyc_hs[luC]_[luLI] | pglyc_hs [luLI] → Colon_pglyc_hs [luC] | several | - | - | -
Colon_PGLYCt[luC] | Colon_pglyc_hs [luC] ⇌ Colon_pglyc_hs [cytosol] | several | - | - | -
Colon_PGLYCtm | Colon_pglyc_hs [mitochondrion] ⇌ Colon_pglyc_hs [cytosol] | several | - | - | -
Colon_PGLYCABCte[bpC] | Colon_h2o [cytosol] + Colon_atp [cytosol] + Colon_pglyc_hs [cytosol] → Colon_h [cytosol] + Colon_adp [cytosol] + Colon_pi [cytosol] + Colon_pglyc_hs [bpC] | several | - | ABCA3 | -
Colon_PGLYCt[bpC] | Colon_pglyc_hs [bpC] ⇌ Colon_pglyc_hs [cytosol] | several | - | - | -
Colon_PGLYCABCte[luC] | Colon_h2o [cytosol] + Colon_atp [cytosol] + Colon_pglyc_hs [cytosol] → Colon_h [cytosol] + Colon_adp [cytosol] + Colon_pi [cytosol] + Colon_pglyc_hs [luC] | several | - | ABCA3 | -
Colon_EX_pglyc_hs[bpC]_[bp] | Colon_pglyc_hs [bpC] → pglyc_hs [bp] | several | - | - | -
Liver_EX_pglyc_hs[bpL]_[bp] | pglyc_hs [bp] → Liver_pglyc_hs [bpL] | several | - | - | -
Liver_PGLYCt[bpL] | Liver_pglyc_hs [bpL] ⇌ Liver_pglyc_hs [cytosol] | several | - | - | -
Liver_PGLYCt | Liver_pglyc_hs [extracellular space] ⇌ Liver_pglyc_hs [cytosol] | several | - | - | -
Liver_PGLYCABCte | Liver_h2o [cytosol] + Liver_atp [cytosol] + Liver_pglyc_hs [cytosol] → Liver_h [cytosol] + Liver_adp [cytosol] + Liver_pi [cytosol] + Liver_pglyc_hs [extracellular space] | several | - | ABCA3 | -
Liver_PGLYCtm | Liver_pglyc_hs [mitochondrion] ⇌ Liver_pglyc_hs [cytosol] | several | - | - | -
Liver_PGLYCt[bdL] | Liver_pglyc_hs [bdL] ⇌ Liver_pglyc_hs [cytosol] | several | - | - | -
Liver_PGLYCABCte[bpL] | Liver_h2o [cytosol] + Liver_atp [cytosol] + Liver_pglyc_hs [cytosol] → Liver_h [cytosol] + Liver_adp [cytosol] + Liver_pi [cytosol] + Liver_pglyc_hs [bpL] | several | - | ABCA3 | -
LI_EX_pglyc_hs[luLI]_[fe] | pglyc_hs [luLI] → pglyc_hs [fe] | several | - | - | -
Heart_EX_pglyc_hs(e)_[bc] | Heart_pglyc_hs [extracellular space] ⇌ pglyc_hs [bc] | several | - | - | -
Kidney_EX_pglyc_hs(e)_[u] | Kidney_pglyc_hs [extracellular space] → pglyc_hs [compartment u] | several | - | - | -
Spleen_RIBFLVte | Spleen_h2o [cytosol] + Spleen_atp [cytosol] + Spleen_ribflv [cytosol] → Spleen_h [cytosol] + Spleen_adp [cytosol] + Spleen_pi [cytosol] + Spleen_ribflv [extracellular space] | several | - | SLC52A2 or SLC52A1 | -
Spleen_r1106 | Spleen_ribflv [extracellular space] ⇌ Spleen_ribflv [cytosol] | several | - | - | -
Spleen_EX_ribflv(e)_[bc] | Spleen_ribflv [extracellular space] ⇌ ribflv [bc] | several | - | - | -
Liver_EX_ribflv(e)_[bc] | Liver_ribflv [extracellular space] ⇌ ribflv [bc] | several | - | - | -
Gall_EX_ribflv(e)_[bc] | ribflv [bc] → Gall_ribflv [extracellular space] | several | - | - | -
Gall_RIBFLVt3 | Gall_h2o [cytosol] + Gall_atp [cytosol] + Gall_ribflv [extracellular space] → Gall_h [cytosol] + Gall_adp [cytosol] + Gall_pi [cytosol] + Gall_ribflv [cytosol] | several | - | SLC52A3 | -
Gall_r1106 | Gall_ribflv [extracellular space] ⇌ Gall_ribflv [cytosol] | several | - | - | -
Gall_RIBFLVte | Gall_h2o [cytosol] + Gall_atp [cytosol] + Gall_ribflv [cytosol] → Gall_h [cytosol] + Gall_adp [cytosol] + Gall_pi [cytosol] + Gall_ribflv [extracellular space] | several | - | SLC52A2 or SLC52A1 | -
Pancreas_EX_ribflv(e)_[bc] | ribflv [bc] → Pancreas_ribflv [extracellular space] | several | - | - | -
Pancreas_r1106 | Pancreas_ribflv [extracellular space] ⇌ Pancreas_ribflv [cytosol] | several | - | - | -
Pancreas_RIBFLVte[luP] | Pancreas_h2o [cytosol] + Pancreas_atp [cytosol] + Pancreas_ribflv [cytosol] → Pancreas_h [cytosol] + Pancreas_adp [cytosol] + Pancreas_pi [cytosol] + Pancreas_ribflv [luP] | several | - | SLC52A2 or SLC52A1 | -
Pancreas_EX_ribflv[luP]_[lu] | Pancreas_ribflv [luP] → ribflv [lu] | several | - | - | -
SI_EX_ribflv[lu]_[luSI] | ribflv [lu] → ribflv [luSI] | several | - | - | -
sIEC_EX_ribflv[luI]_[luSI] | sIEC_ribflv [luI] ⇌ ribflv [luSI] | several | - | - | -
SI_EX_ribflv[luSI]_[luLI] | ribflv [luSI] → ribflv [luLI] | several | - | - | -
Colon_EX_ribflv[luC]_[luLI] | ribflv [luLI] → Colon_ribflv [luC] | several | - | - | -
Colon_r1106[luC] | Colon_ribflv [luC] ⇌ Colon_ribflv [cytosol] | several | - | - | -
Colon_RIBFLVte[bpC] | Colon_h2o [cytosol] + Colon_atp [cytosol] + Colon_ribflv [cytosol] → Colon_h [cytosol] + Colon_adp [cytosol] + Colon_pi [cytosol] + Colon_ribflv [bpC] | several | - | SLC52A2 or SLC52A1 | -
Colon_r1106[bpC] | Colon_ribflv [bpC] ⇌ Colon_ribflv [cytosol] | several | - | - | -
Colon_EX_ribflv[bpC]_[bp] | Colon_ribflv [bpC] → ribflv [bp] | several | - | - | -
Liver_EX_ribflv[bpL]_[bp] | ribflv [bp] → Liver_ribflv [bpL] | several | - | - | -
Liver_r1106[bpL] | Liver_ribflv [bpL] ⇌ Liver_ribflv [cytosol] | several | - | - | -
Liver_r1106 | Liver_ribflv [extracellular space] ⇌ Liver_ribflv [cytosol] | several | - | - | -
Liver_RIBFLVte | Liver_h2o [cytosol] + Liver_atp [cytosol] + Liver_ribflv [cytosol] → Liver_h [cytosol] + Liver_adp [cytosol] + Liver_pi [cytosol] + Liver_ribflv [extracellular space] | several | - | SLC52A2 or SLC52A1 | -
LI_EX_ribflv[luLI]_[fe] | ribflv [luLI] → ribflv [fe] | several | - | - | -
Pancreas_r1106[luP] | Pancreas_ribflv [luP] ⇌ Pancreas_ribflv [cytosol] | several | - | - | -
Kidney_EX_ribflv(e)_[bc] | ribflv [bc] → Kidney_ribflv [extracellular space] | several | - | - | -
Kidney_RIBFLVt3 | Kidney_h2o [cytosol] + Kidney_atp [cytosol] + Kidney_ribflv [extracellular space] → Kidney_h [cytosol] + Kidney_adp [cytosol] + Kidney_pi [cytosol] + Kidney_ribflv [cytosol] | several | - | SLC52A3 | -
Kidney_r1106 | Kidney_ribflv [extracellular space] ⇌ Kidney_ribflv [cytosol] | several | - | - | -
Kidney_RIBFLVte | Kidney_h2o [cytosol] + Kidney_atp [cytosol] + Kidney_ribflv [cytosol] → Kidney_h [cytosol] + Kidney_adp [cytosol] + Kidney_pi [cytosol] + Kidney_ribflv [extracellular space] | several | - | SLC52A2 or SLC52A1 | -
Kidney_EX_ribflv(e)_[u] | Kidney_ribflv [extracellular space] → ribflv [compartment u] | several | - | - | -
Kidney_EX_ribflv(e)_[bcK] | Kidney_ribflv [extracellular space] → Kidney_ribflv [bcK] | several | - | - | -
Kidney_EX_ribflv[bcK]_[bc] | Kidney_ribflv [bcK] → ribflv [bc] | several | - | - | -
Lung_EX_ribflv(e)_[bc] | Lung_ribflv [extracellular space] ⇌ ribflv [bc] | several | - | - | -
Skin_EX_ribflv(e)_[bc] | Skin_ribflv [extracellular space] ⇌ ribflv [bc] | several | - | - | -
Adipocytes_EX_ribflv(e)_[bc] | Adipocytes_ribflv [extracellular space] ⇌ ribflv [bc] | several | - | - | -
Agland_EX_ribflv(e)_[bc] | Agland_ribflv [extracellular space] ⇌ ribflv [bc] | several | - | - | -
Urinarybladder_EX_ribflv(e)_[bc] | Urinarybladder_ribflv [extracellular space] ⇌ ribflv [bc] | several | - | - | -
Stomach_EX_ribflv(e)_[bc] | Stomach_ribflv [extracellular space] ⇌ ribflv [bc] | several | - | - | -
Testis_EX_ribflv(e)_[bc] | Testis_ribflv [extracellular space] ⇌ ribflv [bc] | several | - | - | -
Monocyte_EX_ribflv(e)_[bc] | Monocyte_ribflv [extracellular space] ⇌ ribflv [bc] | several | - | - | -
Platelet_EX_ribflv(e)_[bc] | Platelet_ribflv [extracellular space] ⇌ ribflv [bc] | several | - | - | -
BBB_RIBFLV[CSF]upt | ribflv [bc] → ribflv [csf] | several | - | - | -
Brain_EX_ribflv(e)_[csf] | Brain_ribflv [extracellular space] ⇌ ribflv [csf] | several | - | - | -
Scord_EX_ribflv(e)_[csf] | Scord_ribflv [extracellular space] ⇌ ribflv [csf] | several | - | - | -
BBB_RIBFLV[CSF]exp | ribflv [csf] → ribflv [bc] | several | - | - | -
Thyroidgland_EX_ribflv(e)_[bc] | Thyroidgland_ribflv [extracellular space] ⇌ ribflv [bc] | several | - | - | -
Colon_EX_ribflv(e)_[bc] | ribflv [bc] → Colon_ribflv [extracellular space] | several | - | - | -
Colon_RIBFLVt3 | Colon_h2o [cytosol] + Colon_atp [cytosol] + Colon_ribflv [extracellular space] → Colon_h [cytosol] + Colon_adp [cytosol] + Colon_pi [cytosol] + Colon_ribflv [cytosol] | several | - | SLC52A3 | -
Muscle_EX_ribflv(e)_[bc] | Muscle_ribflv [extracellular space] ⇌ ribflv [bc] | several | - | - | -
Retina_EX_ribflv(e)_[bc] | Retina_ribflv [extracellular space] ⇌ ribflv [bc] | several | - | - | -
Heart_EX_ribflv(e)_[bc] | Heart_ribflv [extracellular space] ⇌ ribflv [bc] | several | - | - | -
Pthyroidgland_EX_ribflv(e)_[bc] | Pthyroidgland_ribflv [extracellular space] ⇌ ribflv [bc] | several | - | - | -
Prostate_EX_ribflv(e)_[bc] | Prostate_ribflv [extracellular space] ⇌ ribflv [bc] | several | - | - | -
RBC_EX_ribflv(e)_[bc] | RBC_ribflv [extracellular space] ⇌ ribflv [bc] | several | - | - | -
CD4Tcells_EX_ribflv(e)_[bc] | CD4Tcells_ribflv [extracellular space] ⇌ ribflv [bc] | several | - | - | -
Kidney_RIBFLVt3[bcK] | Kidney_h2o [cytosol] + Kidney_atp [cytosol] + Kidney_ribflv [bcK] → Kidney_h [cytosol] + Kidney_adp [cytosol] + Kidney_pi [cytosol] + Kidney_ribflv [cytosol] | several | - | SLC52A3 | -
Spleen_C14770ATP | Spleen_h2o [cytosol] + Spleen_atp [cytosol] + Spleen_C14770 [cytosol] → Spleen_h [cytosol] + Spleen_adp [cytosol] + Spleen_pi [cytosol] + Spleen_C14770 [extracellular space] | several | - | - | -
Spleen_EX_C14770(e)_[bc] | Spleen_C14770 [extracellular space] ⇌ C14770 [bc] | several | - | - | -
Kidney_EX_C14770(e)_[bc] | C14770 [bc] → Kidney_C14770 [extracellular space] | several | - | - | -
Kidney_EX_C14770(e)_[bcK] | Kidney_C14770 [extracellular space] → Kidney_C14770 [bcK] | several | - | - | -
Kidney_EX_C14770[bcK]_[bc] | Kidney_C14770 [bcK] → C14770 [bc] | several | - | - | -
RBC_EX_C14770(e)_[bc] | RBC_C14770 [extracellular space] ⇌ C14770 [bc] | several | - | - | -
Kidney_EX_C14770(e)_[u] | Kidney_C14770 [extracellular space] → C14770 [compartment u] | several | - | - | -
Spleen_C14771ATP | Spleen_h2o [cytosol] + Spleen_atp [cytosol] + Spleen_C14771 [cytosol] → Spleen_h [cytosol] + Spleen_adp [cytosol] + Spleen_pi [cytosol] + Spleen_C14771 [extracellular space] | several | - | - | -
Spleen_EX_C14771(e)_[bc] | Spleen_C14771 [extracellular space] ⇌ C14771 [bc] | several | - | - | -
Kidney_EX_C14771(e)_[bc] | C14771 [bc] → Kidney_C14771 [extracellular space] | several | - | - | -
Kidney_EX_C14771(e)_[bcK] | Kidney_C14771 [extracellular space] → Kidney_C14771 [bcK] | several | - | - | -
Kidney_EX_C14771[bcK]_[bc] | Kidney_C14771 [bcK] → C14771 [bc] | several | - | - | -
BBB_C14771[CSF]upt | C14771 [bc] → C14771 [csf] | several | - | - | -
Brain_EX_C14771(e)_[csf] | Brain_C14771 [extracellular space] ⇌ C14771 [csf] | several | - | - | -
BBB_C14771[CSF]exp | C14771 [csf] → C14771 [bc] | several | - | - | -
Lung_EX_C14771(e)_[bc] | Lung_C14771 [extracellular space] ⇌ C14771 [bc] | several | - | - | -
Kidney_EX_C14771(e)_[u] | Kidney_C14771 [extracellular space] → C14771 [compartment u] | several | - | - | -
Spleen_CE7172ATP | Spleen_h2o [cytosol] + Spleen_atp [cytosol] + Spleen_CE7172 [cytosol] → Spleen_h [cytosol] + Spleen_adp [cytosol] + Spleen_pi [cytosol] + Spleen_CE7172 [extracellular space] | several | - | - | -
Spleen_EX_CE7172(e)_[bc] | Spleen_CE7172 [extracellular space] ⇌ CE7172 [bc] | several | - | - | -
Urinarybladder_EX_CE7172(e)_[bc] | Urinarybladder_CE7172 [extracellular space] ⇌ CE7172 [bc] | several | - | - | -
Stomach_EX_CE7172(e)_[bc] | Stomach_CE7172 [extracellular space] ⇌ CE7172 [bc] | several | - | - | -
Kidney_EX_CE7172(e)_[bc] | CE7172 [bc] → Kidney_CE7172 [extracellular space] | several | - | - | -
Kidney_EX_CE7172(e)_[u] | Kidney_CE7172 [extracellular space] → CE7172 [compartment u] | several | - | - | -
Kidney_EX_CE7172(e)_[bcK] | Kidney_CE7172 [extracellular space] → Kidney_CE7172 [bcK] | several | - | - | -
Kidney_EX_CE7172[bcK]_[bc] | Kidney_CE7172 [bcK] → CE7172 [bc] | several | - | - | -
BBB_CE7172[CSF]upt | CE7172 [bc] → CE7172 [csf] | several | - | - | -
Brain_EX_CE7172(e)_[csf] | Brain_CE7172 [extracellular space] ⇌ CE7172 [csf] | several | - | - | -
BBB_CE7172[CSF]exp | CE7172 [csf] → CE7172 [bc] | several | - | - | -
Retina_EX_CE7172(e)_[bc] | Retina_CE7172 [extracellular space] ⇌ CE7172 [bc] | several | - | - | -
CD4Tcells_EX_CE7172(e)_[bc] | CD4Tcells_CE7172 [extracellular space] ⇌ CE7172 [bc] | several | - | - | -
Spleen_ESTRIOLATP | Spleen_h2o [cytosol] + Spleen_atp [cytosol] + Spleen_estriol [cytosol] → Spleen_h [cytosol] + Spleen_adp [cytosol] + Spleen_pi [cytosol] + Spleen_estriol [extracellular space] | several | - | - | -
Spleen_EX_estriol(e)_[bc] | Spleen_estriol [extracellular space] ⇌ estriol [bc] | several | - | - | -
Kidney_EX_estriol(e)_[bc] | estriol [bc] → Kidney_estriol [extracellular space] | several | - | - | -
Kidney_EX_estriol(e)_[u] | Kidney_estriol [extracellular space] → estriol [compartment u] | several | - | - | -
Kidney_EX_estriol(e)_[bcK] | Kidney_estriol [extracellular space] → Kidney_estriol [bcK] | several | - | - | -
Kidney_EX_estriol[bcK]_[bc] | Kidney_estriol [bcK] → estriol [bc] | several | - | - | -
BBB_ESTRIOL[CSF]upt | estriol [bc] → estriol [csf] | several | - | - | -
Brain_EX_estriol(e)_[csf] | Brain_estriol [extracellular space] ⇌ estriol [csf] | several | - | - | -
Scord_EX_estriol(e)_[csf] | Scord_estriol [extracellular space] ⇌ estriol [csf] | several | - | - | -
BBB_ESTRIOL[CSF]exp | estriol [csf] → estriol [bc] | several | - | - | -
Muscle_EX_estriol(e)_[bc] | Muscle_estriol [extracellular space] ⇌ estriol [bc] | several | - | - | -
Skin_EX_estriol(e)_[bc] | Skin_estriol [extracellular space] ⇌ estriol [bc] | several | - | - | -
Retina_EX_estriol(e)_[bc] | Retina_estriol [extracellular space] ⇌ estriol [bc] | several | - | - | -
Heart_EX_estriol(e)_[bc] | Heart_estriol [extracellular space] ⇌ estriol [bc] | several | - | - | -
Agland_EX_estriol(e)_[bc] | Agland_estriol [extracellular space] ⇌ estriol [bc] | several | - | - | -
Urinarybladder_EX_estriol(e)_[bc] | Urinarybladder_estriol [extracellular space] ⇌ estriol [bc] | several | - | - | -
Thyroidgland_EX_estriol(e)_[bc] | Thyroidgland_estriol [extracellular space] ⇌ estriol [bc] | several | - | - | -
Pthyroidgland_EX_estriol(e)_[bc] | Pthyroidgland_estriol [extracellular space] ⇌ estriol [bc] | several | - | - | -
Stomach_EX_estriol(e)_[bc] | Stomach_estriol [extracellular space] ⇌ estriol [bc] | several | - | - | -
Testis_EX_estriol(e)_[bc] | Testis_estriol [extracellular space] ⇌ estriol [bc] | several | - | - | -
Prostate_EX_estriol(e)_[bc] | Prostate_estriol [extracellular space] ⇌ estriol [bc] | several | - | - | -
CD4Tcells_EX_estriol(e)_[bc] | CD4Tcells_estriol [extracellular space] ⇌ estriol [bc] | several | - | - | -
Nkcells_EX_estriol(e)_[bc] | Nkcells_estriol [extracellular space] ⇌ estriol [bc] | several | - | - | -
Monocyte_EX_estriol(e)_[bc] | Monocyte_estriol [extracellular space] ⇌ estriol [bc] | several | - | - | -
Platelet_EX_estriol(e)_[bc] | Platelet_estriol [extracellular space] ⇌ estriol [bc] | several | - | - | -
Spleen_PCHOLHEP_HSABCt | Spleen_h2o [cytosol] + Spleen_atp [cytosol] + Spleen_pcholhep_hs [cytosol] → Spleen_h [cytosol] + Spleen_adp [cytosol] + Spleen_pi [cytosol] + Spleen_pcholhep_hs [extracellular space] | several | - | ABCB4 or ABCA1 or ATP8B1 or ATP8B2 or ATP10A | -
Spleen_EX_pcholhep_hs(e)_[bc] | Spleen_pcholhep_hs [extracellular space] ⇌ pcholhep_hs [bc] | several | - | - | -
Liver_EX_pcholhep_hs(e)_[bc] | Liver_pcholhep_hs [extracellular space] ⇌ pcholhep_hs [bc] | several | - | - | -
Kidney_EX_pcholhep_hs(e)_[bc] | pcholhep_hs [bc] → Kidney_pcholhep_hs [extracellular space] | several | - | - | -
Kidney_PCHOLHEP_HSt1e | Kidney_pcholhep_hs [extracellular space] → Kidney_pcholhep_hs [cytosol] | several | - | - | -
Kidney_PCHOLHEP_HSABCt | Kidney_h2o [cytosol] + Kidney_atp [cytosol] + Kidney_pcholhep_hs [cytosol] → Kidney_h [cytosol] + Kidney_adp [cytosol] + Kidney_pi [cytosol] + Kidney_pcholhep_hs [extracellular space] | several | - | ABCB4 or ABCA1 or ATP8B1 or ATP8B2 or ATP10A | -
Kidney_EX_pcholhep_hs(e)_[u] | Kidney_pcholhep_hs [extracellular space] → pcholhep_hs [compartment u] | several | - | - | -
Kidney_EX_pcholhep_hs(e)_[bcK] | Kidney_pcholhep_hs [extracellular space] → Kidney_pcholhep_hs [bcK] | several | - | - | -
Kidney_EX_pcholhep_hs[bcK]_[bc] | Kidney_pcholhep_hs [bcK] → pcholhep_hs [bc] | several | - | - | -
Skin_EX_pcholhep_hs(e)_[bc] | Skin_pcholhep_hs [extracellular space] ⇌ pcholhep_hs [bc] | several | - | - | -
Agland_EX_pcholhep_hs(e)_[bc] | Agland_pcholhep_hs [extracellular space] ⇌ pcholhep_hs [bc] | several | - | - | -
Colon_EX_pcholhep_hs(e)_[bc] | pcholhep_hs [bc] → Colon_pcholhep_hs [extracellular space] | several | - | - | -
Colon_PCHOLHEP_HSt1e | Colon_pcholhep_hs [extracellular space] → Colon_pcholhep_hs [cytosol] | several | - | - | -
Colon_PCHOLHEP_HSABCt | Colon_h2o [cytosol] + Colon_atp [cytosol] + Colon_pcholhep_hs [cytosol] → Colon_h [cytosol] + Colon_adp [cytosol] + Colon_pi [cytosol] + Colon_pcholhep_hs [extracellular space] | several | - | ABCB4 or ABCA1 or ATP8B1 or ATP8B2 or ATP10A | -
Pancreas_EX_pcholhep_hs(e)_[bc] | pcholhep_hs [bc] → Pancreas_pcholhep_hs [extracellular space] | several | - | - | -
Pancreas_PCHOLHEP_HSt1e | Pancreas_pcholhep_hs [extracellular space] → Pancreas_pcholhep_hs [cytosol] | several | - | - | -
Pancreas_PCHOLHEP_HSABCt | Pancreas_h2o [cytosol] + Pancreas_atp [cytosol] + Pancreas_pcholhep_hs [cytosol] → Pancreas_h [cytosol] + Pancreas_adp [cytosol] + Pancreas_pi [cytosol] + Pancreas_pcholhep_hs [extracellular space] | several | - | ABCB4 or ABCA1 or ATP8B1 or ATP8B2 or ATP10A | -
Lung_EX_pcholhep_hs(e)_[bc] | Lung_pcholhep_hs [extracellular space] ⇌ pcholhep_hs [bc] | several | - | - | -
Kidney_PCHOLHEP_HSABCt[bcK] | Kidney_h2o [cytosol] + Kidney_atp [cytosol] + Kidney_pcholhep_hs [cytosol] → Kidney_h [cytosol] + Kidney_adp [cytosol] + Kidney_pi [cytosol] + Kidney_pcholhep_hs [bcK] | several | - | ABCB4 or ABCA1 or ATP8B1 or ATP8B2 or ATP10A | -
Spleen_12HPETATP | Spleen_h2o [cytosol] + Spleen_atp [cytosol] + Spleen_12HPET [cytosol] → Spleen_h [cytosol] + Spleen_adp [cytosol] + Spleen_pi [cytosol] + Spleen_12HPET [extracellular space] | several | - | - | -
Spleen_EX_12HPET(e)_[bc] | Spleen_12HPET [extracellular space] ⇌ 12HPET [bc] | several | - | - | -
Kidney_EX_12HPET(e)_[bc] | 12HPET [bc] → Kidney_12HPET [extracellular space] | several | - | - | -
Kidney_EX_12HPET(e)_[u] | Kidney_12HPET [extracellular space] → 12HPET [compartment u] | several | - | - | -
Kidney_EX_12HPET(e)_[bcK] | Kidney_12HPET [extracellular space] → Kidney_12HPET [bcK] | several | - | - | -
Kidney_EX_12HPET[bcK]_[bc] | Kidney_12HPET [bcK] → 12HPET [bc] | several | - | - | -
BBB_12HPET[CSF]upt | 12HPET [bc] → 12HPET [csf] | several | - | - | -
Brain_EX_12HPET(e)_[csf] | Brain_12HPET [extracellular space] ⇌ 12HPET [csf] | several | - | - | -
BBB_12HPET[CSF]exp | 12HPET [csf] → 12HPET [bc] | several | - | - | -
Lung_EX_12HPET(e)_[bc] | Lung_12HPET [extracellular space] ⇌ 12HPET [bc] | several | - | - | -
Muscle_EX_12HPET(e)_[bc] | Muscle_12HPET [extracellular space] ⇌ 12HPET [bc] | several | - | - | -
Heart_EX_12HPET(e)_[bc] | Heart_12HPET [extracellular space] ⇌ 12HPET [bc] | several | - | - | -
Platelet_EX_12HPET(e)_[bc] | Platelet_12HPET [extracellular space] ⇌ 12HPET [bc] | several | - | - | -
Spleen_PCHOLN225_HSABCt[bpS] | Spleen_h2o [cytosol] + Spleen_atp [cytosol] + Spleen_pcholn225_hs [cytosol] → Spleen_h [cytosol] + Spleen_adp [cytosol] + Spleen_pi [cytosol] + Spleen_pcholn225_hs [bpS] | several | - | ABCB4 or ABCA1 or ATP8B1 or ATP8B2 or ATP10A | -
Spleen_PCHOLN225_HSt1e[bpS] | Spleen_pcholn225_hs [bpS] → Spleen_pcholn225_hs [cytosol] | several | - | - | -
Spleen_EX_pcholn225_hs[bpS]_[bp] | Spleen_pcholn225_hs [bpS] → pcholn225_hs [bp] | several | - | - | -
Liver_pcholn225_hs[bpL]_[bp] | pcholn225_hs [bp] → Liver_pcholn225_hs [bpL] | several | - | - | -
Liver_EX_pcholn225_hs[bpL]_[bp] | pcholn225_hs [bp] → Liver_pcholn225_hs [bpL] | several | - | - | -
Spleen_H2Ot[bpS] | Spleen_h2o [cytosol] ⇌ Spleen_h2o [bpS] | several | - | - | -
Spleen_EX_h2o[bpS]_[bp] | Spleen_h2o [bpS] → H2O [bp] | several | - | - | -
Spleen_H2Ot | Spleen_h2o [extracellular space] ⇌ Spleen_h2o [cytosol] | several | - | - | -
Spleen_H2Otm | Spleen_h2o [cytosol] ⇌ Spleen_h2o [mitochondrion] | several | - | AQP8 | -
Spleen_EX_h2o(e)_[bc] | Spleen_h2o [extracellular space] ⇌ H2O [bc] | several | - | - | -
Spleen_THMMPtrbc | Spleen_thmmp [extracellular space] ⇌ Spleen_thmmp [cytosol] | several | - | - | -
Spleen_PPItr | Spleen_ppi [cytosol] ⇌ Spleen_ppi [endoplasmic reticulum] | several | - | - | -
Spleen_MAL_Ltx | Spleen_mal_L [compartment x] ⇌ Spleen_mal_L [cytosol] | several | - | - | -
Spleen_MALOAtm | Spleen_oaa [cytosol] + Spleen_mal_L [mitochondrion] ⇌ Spleen_mal_L [cytosol] + Spleen_oaa [mitochondrion] | several | - | - | -
Spleen_O2Stm | Spleen_o2s [cytosol] ⇌ Spleen_o2s [mitochondrion] | several | - | - | -
Spleen_DHORD9 | Spleen_q10 [mitochondrion] + Spleen_dhor_S [cytosol] → Spleen_q10h2 [mitochondrion] + Spleen_orot [cytosol] | several | - | DHODH | -
Spleen_r0839 | Spleen_orot [extracellular space] ⇌ Spleen_orot [cytosol] | several | - | - | -
Spleen_r0205 | Spleen_q10 [mitochondrion] + Spleen_glyc3p [cytosol] → Spleen_dhap [cytosol] + Spleen_q10h2 [mitochondrion] | several | - | GPD2 | -
Spleen_r1428 | Spleen_dhap [cytosol] ⇌ Spleen_dhap [compartment x] | several | - | - | -
Spleen_q10tm | Spleen_q10 [cytosol] ⇌ Spleen_q10 [mitochondrion] | several | - | - | -
Spleen_EX_h[bpS]_[bp] | Spleen_h [bpS] → H+ [bp] | several | - | - | -
Spleen_METtec | Spleen_met_L [extracellular space] ⇌ Spleen_met_L [cytosol] | several | - | SLC43A1 or SLC43A2 | -
Spleen_METtec[bpS] | Spleen_met_L [cytosol] → Spleen_met_L [bpS] | several | - | SLC43A1 or SLC43A2 | -
Spleen_EX_met_L[bpS]_[bp] | Spleen_met_L [bpS] → met_L [bp] | several | - | - | -
Spleen_r2535 | Spleen_hom_L [extracellular space] ⇌ Spleen_hom_L [cytosol] | several | - | SLC43A1 | -
Spleen_r1662 | Spleen_hom_L [extracellular space] + Spleen_ile_L [cytosol] ⇌ Spleen_hom_L [cytosol] + Spleen_ile_L [extracellular space] | several | - | SLC7A5 | -
Spleen_r2535[bpS] | Spleen_hom_L [cytosol] → Spleen_hom_L [bpS] | several | - | SLC43A1 | -
Spleen_EX_hom_L[bpS]_[bp] | Spleen_hom_L [bpS] → hom_L [bp] | several | - | - | -
Spleen_ILEtec | Spleen_ile_L [extracellular space] ⇌ Spleen_ile_L [cytosol] | several | - | SLC43A1 or SLC43A2 | -
Spleen_ILEtec[bpS] | Spleen_ile_L [cytosol] → Spleen_ile_L [bpS] | several | - | SLC43A1 or SLC43A2 | -
Spleen_EX_ile_L[bpS]_[bp] | Spleen_ile_L [bpS] → met_L [bp] | several | - | - | -
Spleen_EX_ile_L(e)_[bc] | Spleen_ile_L [extracellular space] ⇌ ile_L [bc] | several | - | - | -
Kidney_EX_ile_L(e)_[bc] | ile_L [bc] → Kidney_ile_L [extracellular space] | several | - | - | -
Kidney_ILEB0AT3tc | Kidney_na1 [extracellular space] + Kidney_cl [extracellular space] + Kidney_ile_L [extracellular space] → Kidney_na1 [cytosol] + Kidney_cl [cytosol] + Kidney_ile_L [cytosol] | several | - | SLC6A18 and CLTRN | -
Kidney_EX_ile_L(e)_[u] | Kidney_ile_L [extracellular space] → ile_L [compartment u] | several | - | - | -
Kidney_EX_ile_L(e)_[bcK] | Kidney_ile_L [extracellular space] → Kidney_ile_L [bcK] | several | - | - | -
Lung_EX_ile_L(e)_[bc] | Lung_ile_L [extracellular space] ⇌ ile_L [bc] | several | - | - | -
Muscle_EX_ile_L(e)_[bc] | Muscle_ile_L [extracellular space] ⇌ ile_L [bc] | several | - | - | -
Skin_EX_ile_L(e)_[bc] | Skin_ile_L [extracellular space] ⇌ ile_L [bc] | several | - | - | -
Adipocytes_EX_ile_L(e)_[bc] | Adipocytes_ile_L [extracellular space] ⇌ ile_L [bc] | several | - | - | -
Retina_EX_ile_L(e)_[bc] | Retina_ile_L [extracellular space] ⇌ ile_L [bc] | several | - | - | -
Heart_EX_ile_L(e)_[bc] | Heart_ile_L [extracellular space] ⇌ ile_L [bc] | several | - | - | -
Agland_EX_ile_L(e)_[bc] | Agland_ile_L [extracellular space] ⇌ ile_L [bc] | several | - | - | -
Urinarybladder_EX_ile_L(e)_[bc] | Urinarybladder_ile_L [extracellular space] ⇌ ile_L [bc] | several | - | - | -
Thyroidgland_EX_ile_L(e)_[bc] | Thyroidgland_ile_L [extracellular space] ⇌ ile_L [bc] | several | - | - | -
Pthyroidgland_EX_ile_L(e)_[bc] | Pthyroidgland_ile_L [extracellular space] ⇌ ile_L [bc] | several | - | - | -
Stomach_EX_ile_L(e)_[bc] | Stomach_ile_L [extracellular space] ⇌ ile_L [bc] | several | - | - | -
Testis_EX_ile_L(e)_[bc] | Testis_ile_L [extracellular space] ⇌ ile_L [bc] | several | - | - | -
Prostate_EX_ile_L(e)_[bc] | Prostate_ile_L [extracellular space] ⇌ ile_L [bc] | several | - | - | -
Bcells_EX_ile_L(e)_[bc] | Bcells_ile_L [extracellular space] ⇌ ile_L [bc] | several | - | - | -
CD4Tcells_EX_ile_L(e)_[bc] | CD4Tcells_ile_L [extracellular space] ⇌ ile_L [bc] | several | - | - | -
Nkcells_EX_ile_L(e)_[bc] | Nkcells_ile_L [extracellular space] ⇌ ile_L [bc] | several | - | - | -
Monocyte_EX_ile_L(e)_[bc] | Monocyte_ile_L [extracellular space] ⇌ ile_L [bc] | several | - | - | -
BBB_ILE_L[CSF]upt | ile_L [bc] → ile_L [csf] | several | - | - | -
Brain_EX_ile_L(e)_[csf] | Brain_ile_L [extracellular space] ⇌ ile_L [csf] | several | - | - | -
BBB_ILE_L[CSF]exp | ile_L [csf] → ile_L [bc] | several | - | - | -
Colon_EX_ile_L(e)_[bc] | ile_L [bc] → Colon_ile_L [extracellular space] | several | - | - | -
Colon_ILEATB0tc | 2 Colon_na1 [extracellular space] + Colon_cl [extracellular space] + Colon_ile_L [extracellular space] → 2 Colon_na1 [cytosol] + Colon_cl [cytosol] + Colon_ile_L [cytosol] | several | - | SLC6A14 | -
Scord_EX_ile_L(e)_[csf] | Scord_ile_L [extracellular space] ⇌ ile_L [csf] | several | - | - | -
Lung_EX_hom_L(e)_[bc] | Lung_hom_L [extracellular space] ⇌ hom_L [bc] | several | - | - | -
Bcells_EX_hom_L(e)_[bc] | Bcells_hom_L [extracellular space] ⇌ hom_L [bc] | several | - | - | -
RBC_EX_hom_L(e)_[bc] | RBC_hom_L [extracellular space] ⇌ hom_L [bc] | several | - | - | -
Thyroidgland_EX_hom_L(e)_[bc] | Thyroidgland_hom_L [extracellular space] ⇌ hom_L [bc] | several | - | - | -
Skin_EX_hom_L(e)_[bc] | Skin_hom_L [extracellular space] ⇌ hom_L [bc] | several | - | - | -
Stomach_EX_hom_L(e)_[bc] | Stomach_hom_L [extracellular space] ⇌ hom_L [bc] | several | - | - | -
sIEC_EX_hom_L(e)_[bc] | hom_L [bc] → sIEC_hom_L [extracellular space] | several | - | - | -
sIEC_r2535 | sIEC_hom_L [extracellular space] ⇌ sIEC_hom_L [cytosol] | several | - | SLC43A1 | -
sIEC_r2535[bpI] | sIEC_hom_L [cytosol] → sIEC_hom_L [bpI] | several | - | SLC43A1 | -
sIEC_EX_hom_L[bpI]_[bp] | sIEC_hom_L [bpI] → hom_L [bp] | several | - | - | -
Urinarybladder_EX_hom_L(e)_[bc] | Urinarybladder_hom_L [extracellular space] ⇌ hom_L [bc] | several | - | - | -
BBB_HOM_L[CSF]upt | hom_L [bc] → hom_L [csf] | several | - | - | -
Brain_EX_hom_L(e)_[csf] | Brain_hom_L [extracellular space] ⇌ hom_L [csf] | several | - | - | -
BBB_HOM_L[CSF]exp | hom_L [csf] → hom_L [bc] | several | - | - | -
Adipocytes_EX_hom_L(e)_[bc] | Adipocytes_hom_L [extracellular space] ⇌ hom_L [bc] | several | - | - | -
Agland_EX_hom_L(e)_[bc] | Agland_hom_L [extracellular space] ⇌ hom_L [bc] | several | - | - | -
Pthyroidgland_EX_hom_L(e)_[bc] | Pthyroidgland_hom_L [extracellular space] ⇌ hom_L [bc] | several | - | - | -
CD4Tcells_EX_hom_L(e)_[bc] | CD4Tcells_hom_L [extracellular space] ⇌ hom_L [bc] | several | - | - | -
Nkcells_EX_hom_L(e)_[bc] | Nkcells_hom_L [extracellular space] ⇌ hom_L [bc] | several | - | - | -
Monocyte_EX_hom_L(e)_[bc] | Monocyte_hom_L [extracellular space] ⇌ hom_L [bc] | several | - | - | -
Platelet_EX_hom_L(e)_[bc] | Platelet_hom_L [extracellular space] ⇌ hom_L [bc] | several | - | - | -
Scord_EX_hom_L(e)_[csf] | Scord_hom_L [extracellular space] ⇌ hom_L [csf] | several | - | - | -
BBB_MET_L[CSF]upt | met_L [bc] → met_L [csf] | several | - | - | -
Brain_EX_met_L(e)_[csf] | Brain_met_L [extracellular space] ⇌ met_L [csf] | several | - | - | -
BBB_MET_L[CSF]exp | met_L [csf] → met_L [bc] | several | - | - | -
Urinarybladder_EX_met_L(e)_[bc] | Urinarybladder_met_L [extracellular space] ⇌ met_L [bc] | several | - | - | -
Nkcells_EX_met_L(e)_[bc] | Nkcells_met_L [extracellular space] ⇌ met_L [bc] | several | - | - | -
Colon_EX_met_L(e)_[bc] | met_L [bc] → Colon_met_L [extracellular space] | several | - | - | -
Colon_METATB0tc | 2 Colon_na1 [extracellular space] + Colon_cl [extracellular space] + Colon_met_L [extracellular space] → 2 Colon_na1 [cytosol] + Colon_met_L [cytosol] + Colon_cl [cytosol] | several | - | SLC6A14 | -
Spleen_EX_met_L(e)_[bc] | met_L [bc] → Spleen_met_L [extracellular space] | several | - | - | -
CD4Tcells_EX_met_L(e)_[bc] | CD4Tcells_met_L [extracellular space] ⇌ met_L [bc] | several | - | - | -
Pthyroidgland_EX_met_L(e)_[bc] | Pthyroidgland_met_L [extracellular space] ⇌ met_L [bc] | several | - | - | -
Bcells_EX_met_L(e)_[bc] | Bcells_met_L [extracellular space] ⇌ met_L [bc] | several | - | - | -
Platelet_EX_met_L(e)_[bc] | Platelet_met_L [extracellular space] ⇌ met_L [bc] | several | - | - | -
Platelet_EX_ile_L(e)_[bc] | Platelet_ile_L [extracellular space] ⇌ met_L [bc] | several | - | - | -
RBC_EX_ile_L(e)_[bc] | RBC_ile_L [extracellular space] ⇌ met_L [bc] | several | - | - | -
Scord_EX_met_L(e)_[csf] | Scord_met_L [extracellular space] ⇌ met_L [csf] | several | - | - | -
Liver_ORNLEUrBATtc | Liver_leu_L [cytosol] + Liver_orn [extracellular space] → Liver_orn [cytosol] + Liver_leu_L [extracellular space] | several | - | SLC7A9 and SLC3A1 | -
Colon_ALAATB0tc[bpC] | 2 Colon_na1 [bpC] + Colon_ala_L [bpC] + Colon_cl [bpC] → 2 Colon_na1 [cytosol] + Colon_ala_L [cytosol] + Colon_cl [cytosol] | several | - | SLC6A14 | -
Colon_4HPROLTASCT1[bpC] | Colon_4hpro_LT [cytosol] + Colon_na1 [bpC] + Colon_ala_L [bpC] → Colon_na1 [cytosol] + Colon_ala_L [cytosol] + Colon_4hpro_LT [bpC] | several | - | SLC1A4 | -
Colon_EX_4hpro_LT[bpC]_[bp] | Colon_4hpro_LT [bpC] → 4hpro_LT [bp] | several | - | - | -
Liver_4hpro_LT[bpL]_[bp] | 4hpro_LT [bp] → Liver_4hpro_LT [bpL] | several | - | - | -
Liver_EX_4hpro_LT[bpL]_[bp] | 4hpro_LT [bp] → Liver_4hpro_LT [bpL] | several | - | - | -
Colon_r1921[bpC] | Colon_citr_L [cytosol] + Colon_na1 [bpC] + Colon_ala_L [bpC] → Colon_na1 [cytosol] + Colon_ala_L [cytosol] + Colon_citr_L [bpC] | several | - | SLC7A6 | -
Colon_ASNATB0tc[bpC] | 2 Colon_na1 [bpC] + Colon_cl [bpC] + Colon_asn_L [bpC] → 2 Colon_na1 [cytosol] + Colon_asn_L [cytosol] + Colon_cl [cytosol] | several | - | SLC6A14 | -
Colon_GLNt4[bpC] | Colon_na1 [bpC] + Colon_gln_L [bpC] → Colon_na1 [cytosol] + Colon_gln_L [cytosol] | several | - | SLC38A1 or SLC6A14 or SLC38A2 or SLC38A4 or (SLC6A19 and CLTRN) or (SLC6A19 and ACE2) | -
Colon_METt4[bpC] | Colon_na1 [bpC] + Colon_met_L [bpC] → Colon_na1 [cytosol] + Colon_met_L [cytosol] | several | - | SLC38A1 or SLC6A14 or SLC38A2 or SLC22A5 or (SLC6A19 and CLTRN) or (SLC6A19 and ACE2) | -
Colon_METATB0tc[bpC] | 2 Colon_na1 [bpC] + Colon_cl [bpC] + Colon_met_L [bpC] → 2 Colon_na1 [cytosol] + Colon_met_L [cytosol] + Colon_cl [cytosol] | several | - | SLC6A14 | -

Subsystem: Transport